Path2Models BMID000000142478: Valine, leucine and isoleucine biosynthesis
Organism: Hydrogenobaculum sp. HO
23 reactions and 10 genes.
The model assigns no subsystems; reactions are grouped by the KEGG pathway of their KEGG reaction, so a group may be only a fragment of its pathway. Arrows are two-way because the pipeline did not curate directions.

reaction | equation | compartment | EC | gene rule | PMID
MNXR15483_i: R03898 | H2O + citraconate(2-) <-> D-erythro-3-methylmalate(2-) | intracellular | 4.2.1.35 | HydHO_0434 or HydHO_0508 | -
MNXR14719_i: (2R,3S)-3-methylmalate:NAD+ oxidoreductase | NADH(2-) + CO(2) + 2-oxobutanoate <-> D-erythro-3-methylmalate(2-) + NAD(+) | intracellular | 1.1.1.85, 1.1.1.n5 | HydHO_1250 | -
MNXR3132_i: 3-Isopropylmalate:NAD+ oxidoreductase | H(+) + NADH(2-) + (2S)-2-isopropyl-3-oxosuccinate(2-) <-> NAD(+) + (2R,3S)-3-isopropylmalate(2-) | intracellular | 1.1.1.85 | HydHO_1250 | -
MNXR3133_i: 3-Isopropylmalate hydro-lyase | (2R,3S)-3-isopropylmalate(2-) <-> 2-isopropylmaleate(2-) + H2O | intracellular | 4.2.1.33 | HydHO_0434 or HydHO_0508 | -
MNXR3134_i: 2-Isopropylmalate hydro-lyase | (2S)-2-isopropylmalate(2-) <-> 2-isopropylmaleate(2-) + H2O | intracellular | 4.2.1.33 | HydHO_0434 or HydHO_0508 | -
MNXR5732_i: L-leucine:NAD+ oxidoreductase (deaminating) | H(+) + NADH(2-) + NH4(+) + 4-methyl-2-oxopentanoate <-> L-leucine zwitterion + H2O + NAD(+) | intracellular | 1.4.1.9 | HydHO_1349 | -
MNXR31792_i: L-Leucine:2-oxoglutarate aminotransferase | 4-methyl-2-oxopentanoate + L-glutamate <-> L-leucine zwitterion + 2-oxoglutarate | intracellular | 2.6.1.42, 2.6.1.6, 2.6.1.67 | HydHO_1349 | -
MNXR32586_i: L-Valine:2-oxoglutarate aminotransferase | 3-methyl-2-oxobutanoate + L-glutamate <-> L-valine zwitterion + 2-oxoglutarate | intracellular | 2.6.1.42, 2.6.1.6 | HydHO_1349 | -
MNXR31743_i: L-Isoleucine:2-oxoglutarate aminotransferase | 2-oxoglutarate + L-isoleucine zwitterion <-> (S)-3-methyl-2-oxovalerate + L-glutamate | intracellular | 2.6.1.42, 2.6.1.67 | HydHO_1349 | -
MNXR1536_i: (R)-2,3-Dihydroxy-3-methylpentanoate hydro-lyase | H2O + (S)-3-methyl-2-oxovalerate <-> (2R,3R)-2,3-dihydroxy-3-methylpentanoate | intracellular | 4.2.1.9 | HydHO_0218 | -
MNXR15892_i: (R)-2,3-Dihydroxy-3-methylpentanoate:NADP+ oxidoreductase (isomerizing) | H(+) + (R)-3-hydroxy-3-methyl-2-oxopentanoate + NADPH <-> (2R,3R)-2,3-dihydroxy-3-methylpentanoate + NADP(+) | intracellular | 1.1.1.86 | HydHO_0066 | -
MNXR15675_i: (R)-2,3-Dihydroxy-3-methylbutanoate:NADP+ oxidoreductase (isomerizing) | H(+) + 3-hydroxy-3-methyl-2-oxobutanoate + NADPH <-> NADP(+) + 2,3-dihydroxy-3-methylbutanoate | intracellular | 1.1.1.86 | HydHO_0066 | -
MNXR1535_i: 2,3-Dihydroxy-3-methylbutanoate hydro-lyase | 2,3-dihydroxy-3-methylbutanoate <-> H2O + 3-methyl-2-oxobutanoate | intracellular | 4.2.1.9 | HydHO_0218 | -
MNXR3135_i: acetyl-CoA:3-methyl-2-oxobutanoate C-acetyltransferase (thioester-hydrolysing, carboxymethyl-forming) | H2O + acetyl-CoA(4-) + 3-methyl-2-oxobutanoate <-> H(+) + CoA + (2S)-2-isopropylmalate(2-) | intracellular | 2.3.3.13, 4.1.3.12 | HydHO_1183 or HydHO_1203 | -
MNXR5342_i: L-Valine:pyruvate aminotransferase | 3-methyl-2-oxobutanoate + L-alanine zwitterion <-> L-valine zwitterion + pyruvate | intracellular | 2.6.1.66 | HydHO_1349 | -
MNXR385_i: pyruvate:2-oxobutanoate acetaldehydetransferase (decarboxylating) | H(+) + 2-oxobutanoate + pyruvate <-> (S)-2-hydroxy-2-ethyl-3-oxobutanoate + CO(2) | intracellular | 2.2.1.6, 4.1.3.18 | HydHO_1201 or HydHO_1202 | -
MNXR15893_i: (S)-2-Aceto-2-hydroxybutanoate:NADP+ oxidoreductase (isomerizing) | (S)-2-hydroxy-2-ethyl-3-oxobutanoate <-> (R)-3-hydroxy-3-methyl-2-oxopentanoate | intracellular | 1.1.1.86, 5.4.99.3 | HydHO_0066 | -
MNXR392_i: pyruvate:pyruvate acetaldehydetransferase (decarboxylating) | H(+) + 2 pyruvate <-> CO(2) + 2-acetyllactate | intracellular | 2.2.1.6, 4.1.3.18 | HydHO_1201 or HydHO_1202 | -
MNXR6714_i: 2-Acetolactate methylmutase | 3-hydroxy-3-methyl-2-oxobutanoate <-> 2-acetyllactate | intracellular | 1.1.1.86, 5.4.99.3 | HydHO_0066 | -
MNXR3962_i: R01652 | H(+) + (2S)-2-isopropyl-3-oxosuccinate(2-) <-> CO(2) + 4-methyl-2-oxopentanoate | intracellular | 1.1.1.85 | HydHO_1250 | -
MNXR14818_i: L-Valine:NAD+ oxidoreductase(deaminating) | H(+) + NADH(2-) + NH4(+) + 3-methyl-2-oxobutanoate <-> L-valine zwitterion + H2O + NAD(+) | intracellular | 1.4.1.23, 1.4.1.9 | HydHO_1349 | -
MNXR14982_i: L-Isoleucine:NAD+ oxidoreductase(deaminating) | H2O + L-isoleucine zwitterion + NAD(+) <-> H(+) + NADH(2-) + NH4(+) + (S)-3-methyl-2-oxovalerate | intracellular | 1.4.1.9 | HydHO_1349 | -
MNXR7636_i: (R)-2-Methylmalate hydro-lyase | H2O + citraconate(2-) <-> D-citramalate(2-) | intracellular | 4.2.1.35 | HydHO_0434 or HydHO_0508 | -

Genes: HydHO_1349, HydHO_0434, HydHO_0508, HydHO_1250, HydHO_0066, HydHO_1183, HydHO_1203, HydHO_0218, HydHO_1201, HydHO_1202